One subsystem of Lactobacillus fermentum strain 279 (Tjmoutinho/Lactobacillus), a genome-scale metabolic model of Limosilactobacillus fermentum: 10 reactions and 16 genes.
The model file names no subsystems; reactions are grouped by the subsystem or pathway that their identifiers have in BiGG, VMH, KEGG or MetaCyc, so a group may be only a fragment of its pathway.

1. ATP:D-ribulose 5-phosphotransferase, EC 2.7.1.16, 2.7.1.47
   ATP + D-Ribulose <-> ADP + H+ + D-Ribulose5-phosphate  (cytosol)
   Genes: 1613_._165_._peg_._1745 or 1613_._165_._peg_._1986

2. D-xylose aldose-ketose-isomerase, EC 5.3.1.5
   Xylose <-> D-Lyxulose  (cytosol)
   Genes: 1613_._165_._peg_._1060 or 1613_._165_._peg_._1784 or 1613_._165_._peg_._2013 or 1613_._165_._peg_._348 or 1613_._165_._peg_._349

3. UTP:alpha-D-glucose-1-phosphate uridylyltransferase, EC 2.7.7.9
   UTP + Glucose-1-phosphate <-> PPi + UDP-glucose  (cytosol)
   Genes: 1613_._165_._peg_._1447

4. 2-Dehydro-3-deoxy-D-gluconate:NAD+ 5-oxidoreductase, EC 1.1.1.125, 1.1.1.127
   NAD + 2-keto-3-deoxygluconate <-> NADH + H+ + 2,5-Diketo-3-deoxy-D-gluconate  (cytosol)
   Genes: 1613_._165_._peg_._1146 or 1613_._165_._peg_._1146

5. L-Arabitol:NADP+ 1-oxidoreductase, EC 1.1.1.21
   NADP + L-Lyxitol <-> NADPH + H+ + L-Arabinose  (cytosol)
   Genes: 1613_._165_._peg_._1237 or 1613_._165_._peg_._271

6. L-Arabinose aldose-ketose-isomerase, EC 5.3.1.4
   L-Arabinose <-> L-Ribulose  (cytosol)
   Genes: 1613_._165_._peg_._1741 or 1613_._165_._peg_._207

7. ATP:L-ribulose 5-phosphotransferase, EC 2.7.1.16
   ATP + L-Ribulose <-> ADP + H+ + L-ribulose-5-phosphate  (cytosol)
   Genes: 1613_._165_._peg_._1745

8. L-ribulose-5-phosphate 4-epimerase, EC 5.1.3.4
   L-ribulose-5-phosphate <-> D-Xylulose5-phosphate  (cytosol)
   Genes: 1613_._165_._peg_._1744

9. L-ribulose-5-phosphate 3-epimerase, EC 5.-.-.-, 5.1.3.1, 5.1.3.22
   L-ribulose-5-phosphate <-> L-Xylulose 5-phosphate  (cytosol)
   Genes: 1613_._165_._peg_._1119

10. L-xylulose 1-phosphate glycolaldehyde-lyase (glycerone-phosphate-forming), EC 4.1.2.19
   L-Xylulose 1-phosphate <-> Glycerone-phosphate + Glycolaldehyde  (cytosol)
   Genes: 1613_._165_._peg_._675

Subsystem: Pentose and glucuronate interconversions